One subsystem of 1162717.3 (emmamglass/ProbioticsAndWomensHealth), a genome-scale metabolic model of Pseudostreptobacillus hongkongensis: 3 reactions and 3 genes.
The model file names no subsystems; reactions are grouped by the subsystem or pathway that their identifiers have in BiGG, VMH, KEGG or MetaCyc, so a group may be only a fragment of its pathway.
Gene identifiers with a prefix, such as llm:llmg_2331, appear to be sequence matches in KEGG and can belong to other species.

- Oxidized glutathione + NADPH + H+ <-> NADP + 2 GSH in the cytosol. Glutathione Reductase (Nadph) (EC 1.6.4.2, 1.8.1.7), encoded by llm:llmg_2331.
- R-S-Cysteinylglycine + H2O <-> R-S-Alanine + Glycine in the cytosol. Cytosol Aminopeptidase (EC 3.4.11.1, 3.4.11.2, 3.4.11.23), encoded by smf:Smon_0516 or smf:Smon_1500.
- Cys-Gly + H2O <-> Glycine + L-Cysteine in the cytosol. L-cysteinylglycine dipeptidase (EC 3.4.11.1, 3.4.11.2, 3.4.11.23), encoded by smf:Smon_0516 or smf:Smon_1500.

Genes: llm:llmg_2331, smf:Smon_0516, smf:Smon_1500

Subsystem: Glutathione metabolism